Glycerolipid metabolism in Butyrivibrio fibrisolvens
Subsystem of 831.0 (lanl/friendlyNets), a genome-scale metabolic model of Butyrivibrio fibrisolvens. It holds 3 reactions and 4 genes.
The model file names no subsystems; reactions are grouped by the subsystem or pathway that their identifiers have in BiGG, VMH, KEGG or MetaCyc, so a group may be only a fragment of its pathway.

1. ATP:glycerol 3-phosphotransferase (rxn00615_c0), EC 2.7.1.30
   ATP + Glycerol -> ADP + H+ + Glycerol-3-phosphate  (cytosol)
   Genes: WP_110072322.1

2. Glycerol:NAD+ oxidoreductase (rxn00763_c0), EC 1.1.1.-, 1.1.1.1, 1.1.1.21
   NAD + Glycerol <-> NADH + H+ + D-Glyceraldehyde  (cytosol)
   Genes: WP_110074211.1 or WP_110073640.1

3. D-Glyceraldehyde:NAD+ oxidoreductase (rxn01286_c0), EC 1.2.1.3
   H2O + NAD + D-Glyceraldehyde -> NADH + 2 H+ + Glycerate  (cytosol)
   Genes: WP_110074509.1

Genes: WP_110072322.1, WP_110074211.1, WP_110073640.1, WP_110074509.1